# Cardiolipin Biosynthesis CL(18:2(9Z,12Z)/18:1(9Z)/14:0/18:1(9Z)) (SMP0295147, PW300790)

Organism: Mus musculus
Category: Metabolite Pathway / Metabolic
Propagated by homology from PW219080

## Reactions among these elements
1. Dihydroxyacetone phosphate + NADH => Glycerol 3-phosphate + NAD; catalyst: Glycerol-3-phosphate dehydrogenase [NAD(+)], cytoplasmic (Gpd1)
2. Linoleoyl-CoA + Glycerol 3-phosphate => Coenzyme A + LysoPA(18:2(9Z,12Z)/0:0); catalyst: Glycerol-3-phosphate acyltransferase (Gpam), glycerol-3-phosphate acyltransferase
3. LysoPA(18:2(9Z,12Z)/0:0) + Oleoyl-CoA => PA(18:2(9Z,12Z)/18:1(9Z)) + Coenzyme A; catalyst: 1-Acyl-sn-glycerol-3-phosphate acyltransferase epsilon (Agpat5)
4. Cytidine triphosphate + PA(18:2(9Z,12Z)/18:1(9Z)) => Pyrophosphate + CDP-DG(18:2(9Z,12Z)/18:1(9Z)); catalyst: Phosphatidate cytidylyltransferase 2 (Cds2)
5. CDP-DG(18:2(9Z,12Z)/18:1(9Z)) + Glycerol 3-phosphate => PGP(18:2(9Z,12Z)/18:1(9Z)) + Cytidine monophosphate; catalyst: CDP-diacylglycerol--glycerol-3-phosphate 3-phosphatidyltransferase, mitochondrial (Pgs1)

## Proteins
Glycerol-3-phosphate dehydrogenase [NAD(+)], cytoplasmic (Gpd1, P13707); Glycerol-3-phosphate dehydrogenase [NAD(+)], cytoplasmic (Gpd1, Q5DTS5); 1-Acyl-sn-glycerol-3-phosphate acyltransferase epsilon (Agpat5, Q9D1E8); 1-acyl-sn-glycerol-3-phosphate acyltransferase epsilon (Agpat5, Q8CGN6); Phosphatidate cytidylyltransferase 2 (Cds2, Q99L43); Phosphatidate cytidylyltransferase 2 (Cds2, Q6NSU1); CDP-diacylglycerol--glycerol-3-phosphate 3-phosphatidyltransferase, mitochondrial (Pgs1, Q8BHF7); CDP-diacylglycerol--glycerol-3-phosphate 3-phosphatidyltransferase, mitochondrial (Pgs1, Q8R4R7); Phosphatidylglycerophosphatase and protein-tyrosine phosphatase 1 (Ptpmt1, Q66GT5); Phosphatidylglycerophosphatase and protein-tyrosine phosphatase 1 (Ptpmt1, Q9D622); Glycerol-3-phosphate acyltransferase; Cardiolipin synthase

## Genes in the diagram
Gpam, Crls1

## Metabolites
CDP-DG(14:0/18:1(9Z)); CDP-DG(18:2(9Z,12Z)/18:1(9Z)); Coenzyme A; Cytidine monophosphate; Cytidine triphosphate; Dihydroxyacetone phosphate; Glycerol 3-phosphate; Hydrogen Ion; Linoleoyl-CoA; LysoPA(18:2(9Z,12Z)/0:0); NAD; NADH; Oleoyl-CoA; PA(18:2(9Z,12Z)/18:1(9Z)); PG(16:0/16:0); PGP(18:2(9Z,12Z)/18:1(9Z)); Phosphate; Pyrophosphate; Water

## Summary
Cardiolipin (CL) is an important component of the inner mitochondrial membrane where it constitutes about 20% of the total lipid composition. It is essential for the optimal function of numerous enzymes that are involved in mitochondrial energy metabolism (Wikipedia). Cardiolipin biosynthesis occurs mainly in the mitochondria, but there also exists an alternative synthesis route for CDP-diacylglycerol that takes place in the endoplasmic reticulum. This second route may supplement this pathway. All membrane-localized enzymes are coloured dark green in the image. First, dihydroxyacetone phosphate (or glycerone phosphate) from glycolysis is used by the cytosolic enzyme glycerol-3-phosphate dehydrogenase [NAD(+)] to synthesize sn-glycerol 3-phosphate. Second, the mitochondrial outer membrane enzyme glycerol-3-phosphate acyltransferase esterifies an acyl-group to the sn-1 position of sn-glycerol 3-phosphate to form 1-acyl-sn-glycerol 3-phosphate (lysophosphatidic acid or LPA). Third, the enzyme 1-acyl-sn-glycerol-3-phosphate acyltransferase converts LPA into phosphatidic acid (PA or 1,2-diacyl-sn-glycerol 3-phosphate) by esterifying an acyl-group to the sn-2 position of the glycerol backbone. PA is then transferred to the inner mitochondrial membrane to continue cardiolipin synthesis. Fourth, magnesium-dependent phosphatidate cytidylyltransferase catalyzes the conversion of PA into CDP-diacylglycerol. Fifth, CDP-diacylglycerol--glycerol-3-phosphate 3-phosphatidyltransferase synthesizes phosphatidylglycerophosphate (PGP). Sixth, phosphatidylglycerophosphatase and protein-tyrosine phosphatase dephosphorylates PGP to form phosphatidylglycerol (PG). Last, cardiolipin synthase catalyzes the synthesis of cardiolipin by transferring a phosphatidyl group from a second CDP-diacylglycerol to PG. It requires a divalent metal cation cofactor.

## References
PMID 3027100, PMID 3755721, PMID 3015943, PMID 1721057, PMID 16682971, PMID 16141072